Carbon fixation in photosynthetic organisms - Acinetobacter sp. NCu2D-2
KEGG pathway aciu00710
Organism: Acinetobacter sp. NCu2D-2 (Prokaryotes > Bacteria > other Gammaproteobacteria > Acinetobacter)
Genes are placed on KEGG's reference pathway by orthology. The organism may not use every step.
Class: Metabolism > Energy metabolism

[CAM (Crassulacean acid metabolism), dark (module M00168, complete in this genome)]
1. Phosphoenolpyruvate + CO2 => Oxaloacetate. Orthophosphate + Oxaloacetate <=> H2O + Phosphoenolpyruvate + CO2 (R00345, EC 4.1.1.31). Catalysed by phosphoenolpyruvate carboxylase: A3K93_12475.
2. Oxaloacetate => (S)-Malate. (S)-Malate + NAD+ <=> Oxaloacetate + NADH + H+ (R00342, EC 1.1.1.37). Catalysed by malate dehydrogenase: A3K93_10235.

[Reductive pentose phosphate cycle (Calvin cycle) (module M00165, partly present)]
1. CO2 + D-Ribulose 1,5-bisphosphate => 3-Phospho-D-glycerate. Reaction R00024. No gene is listed for this step.
2. 3-Phospho-D-glycerate => 3-Phospho-D-glyceroyl phosphate. ATP + 3-Phospho-D-glycerate <=> ADP + 3-Phospho-D-glyceroyl phosphate (R01512, EC 2.7.2.3). Catalysed by phosphoglycerate kinase: A3K93_05410.
3. 3-Phospho-D-glyceroyl phosphate => D-Glyceraldehyde 3-phosphate. D-Glyceraldehyde 3-phosphate + Orthophosphate + NAD+ <=> 3-Phospho-D-glyceroyl phosphate + NADH + H+ (R01061, EC 1.2.1.12). Catalysed by glyceraldehyde 3-phosphate dehydrogenase (phosphorylating): A3K93_07545, A3K93_04235.
4. D-Glyceraldehyde 3-phosphate <=> Glycerone phosphate (R01015, EC 5.3.1.1). Catalysed by triosephosphate isomerase (TIM): A3K93_11415.
5. D-Glyceraldehyde 3-phosphate + Glycerone phosphate => D-Fructose 1,6-bisphosphate. D-Fructose 1,6-bisphosphate <=> Glycerone phosphate + D-Glyceraldehyde 3-phosphate (R01068, EC 4.1.2.13). Catalysed by fructose-bisphosphate aldolase, class II: A3K93_05420.
6. D-Fructose 1,6-bisphosphate => D-Fructose 6-phosphate. D-Fructose 1,6-bisphosphate + H2O <=> D-Fructose 6-phosphate + Orthophosphate (R00762, EC 3.1.3.11). Catalysed by fructose-1,6-bisphosphatase I: A3K93_08175.
7. D-Fructose 6-phosphate + D-Glyceraldehyde 3-phosphate <=> D-Erythrose 4-phosphate + D-Xylulose 5-phosphate (R01067, EC 2.2.1.1). Catalysed by transketolase: A3K93_04955.
8. D-Erythrose 4-phosphate + Glycerone phosphate => Sedoheptulose 1,7-bisphosphate. Sedoheptulose 1,7-bisphosphate <=> Glycerone phosphate + D-Erythrose 4-phosphate (R01829, EC 4.1.2.13). Catalysed by fructose-bisphosphate aldolase, class II: A3K93_05420.
9. From the product of step 7: D-Erythrose 4-phosphate + D-Fructose 6-phosphate => Sedoheptulose 7-phosphate + D-Glyceraldehyde 3-phosphate. Sedoheptulose 7-phosphate + D-Glyceraldehyde 3-phosphate <=> D-Erythrose 4-phosphate + D-Fructose 6-phosphate (R08575, EC 2.2.1.2). Catalysed by transaldolase: A3K93_06920.
10. From the product of step 8: Sedoheptulose 1,7-bisphosphate => Sedoheptulose 7-phosphate. Reaction R01845. No gene is listed for this step.
11. Sedoheptulose 7-phosphate + D-Glyceraldehyde 3-phosphate <=> D-Ribose 5-phosphate + D-Xylulose 5-phosphate (R01641, EC 2.2.1.1). Catalysed by transketolase: A3K93_04955.
12. D-Ribose 5-phosphate <=> D-Ribulose 5-phosphate (R01056, EC 5.3.1.6). Catalysed by ribose 5-phosphate isomerase A: A3K93_05655.
13. From the product of step 11: D-Xylulose 5-phosphate => D-Ribulose 5-phosphate. D-Ribulose 5-phosphate <=> D-Xylulose 5-phosphate (R01529, EC 5.1.3.1). Catalysed by ribulose-phosphate 3-epimerase: A3K93_02370.
14. D-Ribulose 5-phosphate => D-Ribulose 1,5-bisphosphate. Reaction R01523. No gene is listed for this step.

[Further reactions]
  (S)-Malate <=> Pyruvate + CO2. (S)-Malate + NADP+ <=> Pyruvate + CO2 + NADPH + H+ (R00216, EC 1.1.1.40). Catalysed by malate dehydrogenase (oxaloacetate-decarboxylating)(NADP+): A3K93_08425.

[Modules complete in this genome]
  CAM (Crassulacean acid metabolism), dark (M00168)
